Membrane Lipid Metabolism in an organism or community that the file does not name
Subsystem of JB_bin_2_pep (JianfengLiu1/Biohydrogen_GEMs_iMeta), a genome-scale metabolic model of an organism or community that the file does not name. It holds 8 reactions and 1 gene.
The model file names no subsystems; reactions are grouped by the subsystem or pathway that their identifiers have in BiGG, VMH, KEGG or MetaCyc, so a group may be only a fragment of its pathway.

1. Acetyl-CoA C-acyltransferase (hexanoyl-CoA) (r) (ACACT3r), EC 2.3.1.9
   Acetyl-CoA + Hexanoyl-CoA (n-C6:0CoA) <-> 3-Oxooctanoyl-CoA + CoA  (cytosol)

2. 3-hydroxyacyl-CoA dehydrogenase (3-oxooctanoyl-CoA) (HACD3), EC 1.1.1.211, 1.1.1.35
   3-Oxooctanoyl-CoA + H+ + NADH <-> (S)-3-Hydroxyoctanoyl-CoA + NAD+  (cytosol)

3. 3-hydroxyacyl-CoA dehydratase (3-hydroxyoctanoyl-CoA) (ECOAH3), EC 4.2.1.17, 4.2.1.74
   (S)-3-Hydroxyoctanoyl-CoA <-> H2O + Trans-Oct-2-enoyl-CoA  (cytosol)

4. Acyl-CoA dehydrogenase (octanoyl-CoA) (ACOAD3f), EC 1.3.3.6, 1.3.8.7, 1.3.8.8, 1.3.99.-, 1.3.99.3
   FAD + Octanoyl-CoA (n-C8:0CoA) <-> FADH2 + Trans-Oct-2-enoyl-CoA  (cytosol)

5. Acetyl-CoA carboxylase (ACCOAC), EC 6.4.1.2
   Acetyl-CoA + ATP + Bicarbonate -> ADP + H+ + Malonyl CoA + Phosphate  (cytosol)
   Genes: JB_bin_2_GM000207

6. Acyl-CoA dehydrogenase (tetradecanoyl-CoA) (ACOAD6f), EC 1.3.3.6, 1.3.8.7, 1.3.8.8, 1.3.8.9, 1.3.99.-, 1.3.99.3
   FAD + Tetradecanoyl-CoA (n-C14:0CoA) <-> FADH2 + Trans-Tetradec-2-enoyl-CoA  (cytosol)

7. 3-cis-2-trans-enoyl-CoA isomerase (CTECOAI6), EC 5.3.3.8
   Tetradecenoyl-CoA (n-C14:1CoA) <-> Trans-Tetradec-2-enoyl-CoA  (cytosol)

8. 3-hydroxyacyl-CoA dehydratase (3-hydroxybutanoyl-CoA) (ECOAH1), EC 4.2.1.150, 4.2.1.17, 4.2.1.55
   (S)-3-Hydroxybutanoyl-CoA <-> Crotonoyl-CoA + H2O  (cytosol)